A KEGG organism pathway
Organism: Staphylococcus aureus subsp. aureus ST228/18412 (MRSA) (Prokaryotes > Bacteria > Bacilli > Staphylococcus)
Projected from a reference pathway through KEGG orthologs, so not all of it need apply to this organism.

## Reactions
  Ascorbate => L-Ascorbate 6-phosphate. Protein N(pi)-phospho-L-histidine + Ascorbate <=> Protein histidine + L-Ascorbate 6-phosphate (R07671, EC 2.7.1.194). Catalysed by ascorbate PTS system EIIC component: SAI7S6_1002540.
  D-Glucuronolactone <=> D-Glucarate. D-Glucuronolactone + NAD+ + 2 H2O <=> D-Glucarate + NADH + H+ (R02957, EC 1.2.1.3). Catalysed by aldehyde dehydrogenase (NAD+): SAI7S6_1001200, SAI7S6_1015640.
  2,5-Dioxopentanoate <=> 2-Oxoglutarate. 2,5-Dioxopentanoate + NADP+ + H2O <=> 2-Oxoglutarate + NADPH + H+ (R00264, EC 1.2.1.3). Catalysed by aldehyde dehydrogenase (NAD+): SAI7S6_1001200, SAI7S6_1015640.

This pathway is Ascorbate and aldarate metabolism - Staphylococcus aureus subsp. aureus ST228/18412 (MRSA).
KEGG pathway sauv00053
Class: Metabolism > Carbohydrate metabolism
